A KEGG organism pathway
Organism: Mycobacteroides abscessus subsp. massiliense GO 06 (Prokaryotes > Bacteria > Actinomycetota > Mycobacteroides)
Projected from a reference pathway through KEGG orthologs, so not all of it need apply to this organism.

[Reactions]
- Long-chain acyl-CoA + Primary alcohol => Wax ester. Long-chain acyl-CoA + Long-chain alcohol <=> CoA + Wax ester (R13459, EC 2.3.1.75). Catalysed by wax synthase / diacylglycerol O-acyltransferase: MYCMA_0248, MYCMA_03705, MYCMA_0993, MYCMA_1951, MYCMA_2205.
- Long-chain acyl-CoA => Long-chain alcohol. Long-chain acyl-CoA + 2 NADPH + 2 H+ <=> Long-chain alcohol + 2 NADP+ + CoA (R10104, EC 1.2.1.84). Catalysed by alcohol-forming fatty acyl-CoA reductase: MYCMA_2038.

This pathway is Cutin, suberine and wax biosynthesis - Mycobacteroides abscessus subsp. massiliense GO 06.
KEGG pathway mmv00073
Class: Metabolism > Lipid metabolism
